De Novo Triacylglycerol Biosynthesis TG(14:0/20:0/22:1(13Z)) (SMP0064192, PW065202)

Organism: Mus musculus
Category: Metabolite Pathway / Metabolic
Propagated by homology from SMP0016315

Description:
A triglyceride (TG, triacylglycerol, TAG, or triacylglyceride) is an ester derived from glycerol and three fatty acids. Triglycerides are the main constituents of body fat in humans and other animals, as well as vegetable fat. They are also present in the blood to enable the bidirectional transference of adipose fat and blood glucose from the liver, and are a major component of human skin oils (Wikipedia). De novo biosynthesis of triglycerides is also known as the phosphatidic acid pathway, and it is mainly associated with the liver and adipose tissue. All membrane-localized enzymes are coloured dark green in the image. First, dihydroxyacetone phosphate (or glycerone phosphate) from glycolysis is used by the cytosolic enzyme glycerol-3-phosphate dehydrogenase [NAD(+)] to synthesize sn-glycerol 3-phosphate. Second, the mitochondrial outer membrane enzyme glycerol-3-phosphate acyltransferase esterifies an acyl-group to the sn-1 position of sn-glycerol 3-phosphate to form 1-acyl-sn-glycerol 3-phosphate (lysophosphatidic acid or LPA). The next three steps are localized to the endoplasmic reticulum membrane. The enzyme 1-acyl-sn-glycerol-3-phosphate acyltransferase converts LPA into phosphatidic acid (1,2-diacyl-sn-glycerol 3-phosphate) by esterifying an acyl-group to the sn-2 position of the glycerol backbone. Next, magnesium-dependent phosphatidate phosphatase catalyzes the conversion of phosphatidic acid into diacylglycerol. Last, the enzyme diacylglycerol O-acyltransferase synthesizes triacylglycerol from diacylglycerol and a fatty acyl-CoA.

Proteins:
Diacylglycerol O-acyltransferase 1 (Dgat1, Q9Z2A7); Glycerol-3-phosphate acyltransferase 1, mitochondrial (Gpam, Q61586); Phosphatidate phosphatase LPIN1 (Lpin1, Q91ZP3); 1-acyl-sn-glycerol-3-phosphate acyltransferase beta (Agpat2, Q8K3K7); Glycerol-3-phosphate dehydrogenase [NAD(+)], cytoplasmic (Gpd1, P13707)

Metabolites:
Coenzyme A; DG(14:0/20:0/0:0); Dihydroxyacetone phosphate; Eicosanoyl-CoA; Erucoyl-CoA; Glycerol 3-phosphate; Hydrogen Ion; LPA(14:0/0:0); NAD; NADH; PA(14:0/20:0); Phosphate; TG(14:0/20:0/22:1(13Z)); Tetradecanoyl-CoA; Water

Steps:
1. NADH + Dihydroxyacetone phosphate + Hydrogen Ion => NAD + Glycerol 3-phosphate; enzyme: Glycerol-3-phosphate dehydrogenase [NAD(+)], cytoplasmic (Gpd1)
2. Tetradecanoyl-CoA + Glycerol 3-phosphate => Coenzyme A + LPA(14:0/0:0); enzyme: Glycerol-3-phosphate acyltransferase 1, mitochondrial (Gpam)
3. Transport: LPA(14:0/0:0) [Mitochondrial Outer Membrane] => LPA(14:0/0:0) [Endoplasmic Reticulum Membrane]
4. Eicosanoyl-CoA + LPA(14:0/0:0) => Coenzyme A + PA(14:0/20:0); enzyme: 1-acyl-sn-glycerol-3-phosphate acyltransferase beta (Agpat2)
5. PA(14:0/20:0) + Water => DG(14:0/20:0/0:0) + Phosphate; enzyme: Phosphatidate phosphatase LPIN1 (Lpin1)
6. DG(14:0/20:0/0:0) + Erucoyl-CoA => Coenzyme A + TG(14:0/20:0/22:1(13Z)); enzyme: Diacylglycerol O-acyltransferase 1 (Dgat1)

Linked pathways:
Glycolysis via Dihydroxyacetone phosphate

References:
PMID 8944226, PMID 3027100, PMID 3755721, PMID 3015943, PMID 11792863, PMID 11138012, PMID 16141072